Biotin metabolism in Escherichia coli O104 H4 str 11 4632 C1
Subsystem of AGORA2 Escherichia coli O104 H4 str 11 4632 C1, a genome-scale metabolic model of Escherichia coli O104 H4 str 11 4632 C1, version 2.01. It holds 19 reactions and 12 genes.

- L-alanine + H+ + Pimeloyl-CoA <-> 8-Amino-7-oxononanoate + CO2 + CoA in the cytosol. 8-amino-7-oxononanoate synthase (EC 2.3.1.47), no gene assigned.
- 8-Amino-7-oxononanoate + S-Adenosyl-L-methionine <-> S-Adenosyl-4-methylthio-2-oxobutanoate + 7,8-Diaminononanoate in the cytosol. adenosylmethionine-8-amino-7-oxononanoate transaminase (EC 2.6.1.62), encoded by 1068617.3.2519.peg.
- ATP + CO2 + 7,8-Diaminononanoate -> ADP + Dethiobiotin + 3 H+ + phosphate in the cytosol. dethiobiotin synthase (EC 6.3.3.3), encoded by 1068617.3.2523.peg or 1068617.3.3579.peg.
- S-Adenosyl-L-methionine + Dethiobiotin + Sulfur -> Biotin + 5-Deoxyadenosine + H+ + L-methionine in the cytosol. Biotin synthase (EC 2.8.1.6), encoded by 1068617.3.2520.peg.
- Biotin amide + H2O <-> Biotin + Ammonium in the cytosol. Biotin-amide amidohydrolase, encoded by EUKG_RS19535 or WP_001298964.1.
- d-biotin d-sulfoxide + H+ + NADH -> Biotin + H2O + NAD+ in the cytosol. Biotin sulfoxide reductase (EC 1.-.-.-), encoded by EUKG_RS21845.
- d-biotin d-sulfoxide + H+ + NADPH -> Biotin + H2O + NADP+ in the cytosol. Biotin sulfoxide reductase (EC 1.-.-.-), encoded by EUKG_RS21845.
- Holocarboxylase (biotin covalent bound to Lys residue of apoC) + ATP + Bicarbonate -> ADP + Carboxybiotin-carboxyl-carrier protein + H+ + phosphate in the cytosol. biotin-carboxyl-carrier-protein:carbon-dioxide ligase (ADP-forming), encoded by (EUKG_RS19455 and EUKG_RS23420 and EUKG_RS23425 and unknown gene) or WP_000815551.1.
- Biocytin + H2O -> Biotin + L-lysine in the cytosol. Biotinidase (Biotin) (EC 3.5.1.12), encoded by EUKG_RS19535 or WP_001298964.1.
- S-Adenosyl-L-methionine + Malonyl-CoA -> S-Adenosyl-L-homocysteine + Malonyl-CoA methyl ester in the cytosol. Malonyl-CoA methyltransferase BioC (EC 2.1.1.197), no gene assigned.
- H+ + Malonyl-[acyl-carrier protein] + Malonyl-CoA methyl ester -> 3-ketoglutaryl-ACP methyl ester + CO2 + CoA in the cytosol. Malonyl-CoA condensation catalyzed by FabH, no gene assigned.
- 3-ketoglutaryl-ACP methyl ester + H+ + NADPH -> 3-hydroxyglutaryl-ACP methyl ester + NADP+ in the cytosol. 3-ketoacyl-ACP-reductase (FabG), no gene assigned.
- 3-hydroxyglutaryl-ACP methyl ester -> Enoylglutaryl-ACP methyl ester + H2O in the cytosol. 3-hydroxyacyl-ACP-dehydratase (FabZ), no gene assigned.
- Enoylglutaryl-ACP methyl ester + H+ + NADPH -> Glutaryl-ACP methyl ester + NADP+ in the cytosol. Enoyl-ACP-reductase (FabI), no gene assigned.
- Glutaryl-ACP methyl ester + H+ + Malonyl-[acyl-carrier protein] -> 3-ketopimeloyl-ACP methyl ester + acyl carrier protein + CO2 in the cytosol. Glutaryl-ACP condensation catalyzed by FabB or FabF, no gene assigned.
- 3-ketopimeloyl-ACP methyl ester + H+ + NADPH -> 3-hydroxypimeloyl-ACP methyl ester + NADP+ in the cytosol. 3-ketoacyl-ACP-reductase (FabG), no gene assigned.
- 3-hydroxypimeloyl-ACP methyl ester -> Enoylpimeloyl-ACP methyl ester + H2O in the cytosol. 3-hydroxyacyl-ACP-dehydratase (FabZ), no gene assigned.
- Enoylpimeloyl-ACP methyl ester + H+ + NADPH -> NADP+ + Pimeloyl-ACP methyl ester in the cytosol. Enoyl-ACP-reductase (FabI), no gene assigned.
- H2O + Pimeloyl-ACP methyl ester -> H+ + methanol + Pimeloyl-ACP in the cytosol. Cleavage of ester from pimeloyl-ACP methyl ester (BioH) (EC 3.1.1.85), encoded by 1068617.3.511_4.peg.

Genes: 1068617.3.2519.peg, EUKG_RS19535, WP_001298964.1, EUKG_RS21845, EUKG_RS19455, EUKG_RS23420, EUKG_RS23425, WP_000815551.1, 1068617.3.2520.peg, 1068617.3.2523.peg, 1068617.3.3579.peg, 1068617.3.511_4.peg